Pathway: RNA polymerase - Streptomyces sp. S1D4-11
KEGG pathway stsd03020
Organism: Streptomyces sp. S1D4-11 (Prokaryotes > Bacteria > Actinomycetota > Streptomyces)
Derived from the reference map by orthology, which does not show that the pathway is active here.
Class: Genetic Information Processing > Transcription

Genes:
  rpoB (HEP87_31470): (GenBank) DNA-directed RNA polymerase subunit beta [K03043; EC 2.7.7.6]
  HEP87_31475: DNA-directed RNA polymerase subunit beta' [K03046; EC 2.7.7.6]
  HEP87_31800: DNA-directed RNA polymerase subunit alpha [K03040; EC 2.7.7.6]
  HEP87_41160: DNA-directed RNA polymerase subunit alpha [K03040; EC 2.7.7.6]
  rpoZ (HEP87_12450): (GenBank) DNA-directed RNA polymerase subunit omega [K03060; EC 2.7.7.6]
